Organism: Saccharomyces cerevisiae S288C
Source: YMDB

Proteins:
Probable 1-acyl-sn-glycerol-3-phosphate acyltransferase (SLC1, YDL052C, P33333); Glycerol-3-phosphate O-acyltransferase 1 (GPT1, YBL011W, P32784); Glycerol-3-phosphate O-acyltransferase 2 (GPT2, YKR067W, P36148); Lysophospholipid acyltransferase (ALE1, YOR175C, Q08548); CDP-diacylglycerol--glycerol-3-phosphate 3-phosphatidyltransferase (PGS1, YCL004W, P25578); Phosphatidate cytidylyltransferase (CDS1, YBR029C, P38221); Cardiolipin synthase (CRD1, YDL142C, Q07560); Lipase 5 (TGL5, YOR081C, Q12043); Lipase 4 (TGL4, YKR089C, P36165); Phosphatidylglycerophosphatase GEP4, mitochondrial (GEP4, YHR100C, P38812); Taz1p (N1NWI7); Cld1p (N1P9W4); Mitochondrial distribution and morphology protein 35 (MDM35, YKL053C-A, O60200); Mitochondrial distribution and morphology protein 10 (MDM10, YAL010C, P18409); Maintenance of mitochondrial morphology protein 1 (MMM1, YLL006W, P41800); Mitochondrial distribution and morphology protein 34 (MDM34, YGL219C, P53083); Phosphatidate cytidylyltransferase, mitochondrial (TAM41, YGR046W, P53230); Protein UPS1, mitochondrial (UPS1, YLR193C, Q05776); Lysophosphatidic acid:oleoyl-CoA acyltransferase 1 (LOA1, YPR139C, Q06508); Mitochondrial distribution and morphology protein 12 (MDM12, YOL009C, Q92328)

Metabolites:
Coenzyme A; Glycerol 3-phosphate; Pyrophosphate; LPA(16:0/0:0); Cytidine triphosphate; Palmityl-CoA; Dihydroxyacetone phosphate; Cytidine monophosphate; NADPH; NADP; hexadec-2-enoyl-CoA; palmitoyl-CoA; hydron; water; phosphate; PA(16:0/16:1(9Z)); CL(15:0/15:1(9Z)/18:1(11Z)/22:0); 1-MLCL(0:0/16:0/16:0/16:0); 2-MLCL(16:0/16:0/16:0/0:0); CDP-DG(15:0/15:1(9Z)); CDP-DG(18:1(11Z)/22:0); PA(15:0/15:1(9Z)); PGP(15:0/15:1(9Z)); PG(15:0/15:1(9Z)); Glycerone phosphate

Reactions of these enzymes among the pathway's metabolites:
1. PA(15:0/15:1(9Z)) + Hydrogen Ion + Cytidine triphosphate => Pyrophosphate + CDP-DG(15:0/15:1(9Z)); enzyme: Phosphatidate cytidylyltransferase (CDS1), Phosphatidate cytidylyltransferase, mitochondrial (TAM41)
2. CDP-DG(15:0/15:1(9Z)) + Glycerol 3-phosphate => PGP(15:0/15:1(9Z)) + Hydrogen Ion + Cytidine monophosphate; enzyme: CDP-diacylglycerol--glycerol-3-phosphate 3-phosphatidyltransferase (PGS1)
3. PGP(15:0/15:1(9Z)) + Water => Phosphate + PG(15:0/15:1(9Z)); enzyme: Phosphatidylglycerophosphatase GEP4, mitochondrial (GEP4)
4. PG(15:0/15:1(9Z)) + CDP-DG(18:1(11Z)/22:0) => Cytidine monophosphate + Hydrogen Ion + CL(15:0/15:1(9Z)/18:1(11Z)/22:0); enzyme: Cardiolipin synthase (CRD1)
5. CL(15:0/15:1(9Z)/18:1(11Z)/22:0) => 1-MLCL(0:0/16:0/16:0/16:0); enzyme: Cld1p (N1P9W4)
6. 2-MLCL(16:0/16:0/16:0/0:0) => CL(15:0/15:1(9Z)/18:1(11Z)/22:0); enzyme: Taz1p (N1NWI7)

Pathway: Cardiolipin Biosynthesis CL(15:0/15:1(9Z)/18:1(11Z)/22:0) (PW011704)